pyrimidine ribonucleosides salvage I in an organism or community that the file does not name
Subsystem of MAGs_co_7478 (ParkinsonLab/ChickenGIT_modeling), a genome-scale metabolic model of an organism or community that the file does not name. It holds 22 reactions and 1 gene.

- ATP + Cytidine => ADP + H+ + CMP in the cytosol. ATP:cytidine 5'-phosphotransferase (EC 2.7.1.48), encoded by MAGs_co_7478_fna167_1385_816. KEGG R00513; MetaNetX MNXR97041.
- UTP + Cytidine => H+ + UDP + CMP in the cytosol. UTP:cytidine 5'-phosphotransferase (EC 2.7.1.48), encoded by MAGs_co_7478_fna167_1385_816. KEGG R00516; MetaNetX MNXR105173.
- GTP + Cytidine => H+ + GDP + CMP in the cytosol. GTP:cytidine 5'-phosphotransferase (EC 2.7.1.48), encoded by MAGs_co_7478_fna167_1385_816. KEGG R00517; MetaNetX MNXR97042.
- Cytidine + ITP => H+ + CMP + IDP in the cytosol. ITP:cytidine 5'-phosphotransferase (EC 2.7.1.48), encoded by MAGs_co_7478_fna167_1385_816. KEGG R00962; MetaNetX MNXR100885.
- Cytidine + dATP => H+ + CMP + dADP in the cytosol. dATP:cytidine 5'-phosphotransferase (EC 2.7.1.48), encoded by MAGs_co_7478_fna167_1385_816. KEGG R01548; MetaNetX MNXR97172.
- H2O + H+ + Cytidine => NH3 + Uridine in the cytosol. Cytidine aminohydrolase (EC 3.5.4.5, 3.5.4.14), no gene assigned. KEGG R01878; MetaNetX MNXR97039.
- ATP + Uridine => ADP + H+ + UMP in the cytosol. ATP:uridine 5'-phosphotransferase (EC 2.7.1.48), encoded by MAGs_co_7478_fna167_1385_816. KEGG R00964; MetaNetX MNXR105162.
- UTP + Uridine => H+ + UMP + UDP in the cytosol. UTP:uridine 5'-phosphotransferase (EC 2.7.1.48), encoded by MAGs_co_7478_fna167_1385_816. KEGG R00967; MetaNetX MNXR105177.
- GTP + Uridine => H+ + UMP + GDP in the cytosol. GTP:uridine 5'-phosphotransferase (EC 2.7.1.48), encoded by MAGs_co_7478_fna167_1385_816. KEGG R00968; MetaNetX MNXR105163.
- ITP + Uridine => H+ + UMP + IDP in the cytosol. ITP:uridine 5'-phosphotransferase (EC 2.7.1.48), encoded by MAGs_co_7478_fna167_1385_816. KEGG R00970; MetaNetX MNXR105164.
- Uridine + dATP => H+ + UMP + dADP in the cytosol. dATP:uridine 5'-phosphotransferase (EC 2.7.1.48), encoded by MAGs_co_7478_fna167_1385_816. KEGG R01549; MetaNetX MNXR97177.
- Uridine + dGTP => H+ + UMP + dGDP in the cytosol. dGTP:uridine 5'-phosphotransferase (EC 2.7.1.48), encoded by MAGs_co_7478_fna167_1385_816. KEGG R01880; MetaNetX MNXR97351.
- Uridine + TTP => H+ + UMP + dTDP in the cytosol. dTTP:uridine 5'-phosphotransferase (EC 2.7.1.48), encoded by MAGs_co_7478_fna167_1385_816. KEGG R02097; MetaNetX MNXR97811.
- Uridine + dCTP => H+ + UMP + dCDP in the cytosol. dCTP:uridine 5'-phosphotransferase (EC 2.7.1.48), encoded by MAGs_co_7478_fna167_1385_816. KEGG R02327; MetaNetX MNXR97206.
- Uridine + dUTP => H+ + UMP + dUDP in the cytosol. dUTP:uridine 5'-phosphotransferase (EC 2.7.1.48), encoded by MAGs_co_7478_fna167_1385_816. KEGG R02332; MetaNetX MNXR97823.
- Cytidine + dGTP => H+ + CMP + dGDP in the cytosol. dGTP:cytidine 5'-phosphotransferase (EC 2.7.1.48), encoded by MAGs_co_7478_fna167_1385_816. KEGG R02091; MetaNetX MNXR97326.
- Cytidine + TTP => H+ + CMP + dTDP in the cytosol. dTTP:cytidine 5'-phosphotransferase (EC 2.7.1.48), encoded by MAGs_co_7478_fna167_1385_816. KEGG R02096; MetaNetX MNXR97808.
- Cytidine + dCTP => H+ + CMP + dCDP in the cytosol. dCTP:cytidine 5'-phosphotransferase (EC 2.7.1.48), encoded by MAGs_co_7478_fna167_1385_816. KEGG R02371; MetaNetX MNXR97200.
- Cytidine + dUTP => H+ + CMP + dUDP in the cytosol. dUTP:cytidine 5'-phosphotransferase (EC 2.7.1.48), encoded by MAGs_co_7478_fna167_1385_816. KEGG R02372; MetaNetX MNXR97821.
- H2O + H+ + Deoxycytidine => NH3 + Deoxyuridine in the cytosol. Deoxycytidine aminohydrolase (EC 3.5.4.5, 3.5.4.14), no gene assigned. KEGG R02485; MetaNetX MNXR97207.
- H2O + H+ + 5'-Deoxy-5-fluorocytidine => NH3 + Doxifluridine in the cytosol. 5'-deoxy-5-fluorocytidine aminohydrolase (EC 3.5.4.5, 3.5.4.14), no gene assigned. KEGG R08221; MetaNetX MNXR111785.
- ATP + 5-Fluorouridine => ADP + 5-Fluorouridine monophosphate in the cytosol. ATP:5-fluorouridine 5'-phosphotransferase (EC 2.7.1.48), encoded by MAGs_co_7478_fna167_1385_816. KEGG R08232; MetaNetX MNXR111792.